One subsystem of AGORA2 Salmonella enterica subsp enterica serovar Agona str 29 O 08, a genome-scale metabolic model of Salmonella enterica subsp enterica serovar Agona str 29 O 08, version 2.01: 36 reactions and 27 genes.

reaction | equation | compartment | EC | gene rule | PMID
Cobinamide adenyltransferase | ATP + Cobinamide + proton <-> Adenosyl cobinamide + triphosphate(5-) | cytosol | 2.5.1.17 | SA29_RS18145 | -
Adenosyl cobinamide kinase | Adenosyl cobinamide + ATP -> Adenosyl cobinamide phosphate + ADP + proton | cytosol | 2.7.1.156 | SA29_RS11365 | -
Adenosyl cobinamide phosphate guanyltransferase | Adenosyl cobinamide phosphate + GTP + proton -> Adenosine-GDP-cobinamide + Diphosphate | cytosol | 2.7.1.156 | 1265640.3.926_35.peg | -
Adenosylcobalamin 5-phosphate synthase | Adenosine-GDP-cobinamide + N1-(alpha-D-ribosyl)-5,6-dimethylbenzimidazole -> Adenosylcobalamin + GMP + proton | cytosol | 3.1.3.73 | 1265640.3.927_37.peg | -
Adenosyl cobinamide kinase (GTP) | Adenosyl cobinamide + GTP -> Adenosyl cobinamide phosphate + GDP + proton | cytosol | 2.7.1.156 | SA29_RS11365 | -
NADH cobIIalamin oxidoreductase | 2 Cob(I)alamin + proton + Nicotinamide adenine dinucleotide <-> 2 Cob(II)alamin + Nicotinamide adenine dinucleotide - reduced | cytosol | 1.16.1.4 | - | -
precorrin-3B C17-methyltransferase | S-Adenosyl-L-methionine + cobalt-precorrin 3 -> S-Adenosyl-L-homocysteine + cobalt-precorrin 4 | cytosol | 2.1.1.131 | 1265640.3.916_9.peg or 1265640.3.917_9.peg | -
S adenosyl L methionine precorrin 1 C methyltransferase | S-Adenosyl-L-methionine + Precorrin 1 <-> S-Adenosyl-L-homocysteine + dihydrosirohydrochlorin | cytosol | - | SA29_RS26075 | -
S adenosyl L methionine uroporphyrinogen III C methyltransferase | S-Adenosyl-L-methionine + Uroporphyrinogen III <-> S-Adenosyl-L-homocysteine + proton + Precorrin 1 | cytosol | - | SA29_RS26075 | -
precorrin-2 C20-methyltransferase | S-Adenosyl-L-methionine + dihydrosirohydrochlorin -> S-Adenosyl-L-homocysteine + proton + Precorrin 3 A | cytosol | 2.1.1.130 | 1265640.3.920.peg | -
sirohydrochlorin dehydrogenase (NAD) | dihydrosirohydrochlorin + Nicotinamide adenine dinucleotide -> proton + Nicotinamide adenine dinucleotide - reduced + sirohydrochlorin | cytosol | 1.3.1.76, 2.1.1.107 | 1265640.3.4219_1.peg or 1265640.3.4219_1.peg | -
sirohydrochlorin cobaltochelatase, irreversible | Co2+ + sirohydrochlorin -> cobalt-precorrin 2 + proton | cytosol | 4.99.1.3 | 1265640.3.919_3.peg | -
sirohydrochlorin ferrochelatase | Fe2+ + sirohydrochlorin -> 3 proton + Siroheme | cytosol | 2.1.1.107, 1.3.1.76, 4.99.1.4 | SA29_RS11330 or SA29_RS26075 | -
precorrin-4 C11-methyltransferase | S-Adenosyl-L-methionine + cobalt-precorrin 4 -> S-Adenosyl-L-homocysteine + cobalt-precorrin 5 + proton | cytosol | 2.1.1.133 | - | -
precorrin-5 C1-methyltransferase | S-Adenosyl-L-methionine + cobalt-precorrin 5 + Water -> Acetaldehyde + S-Adenosyl-L-homocysteine + cobalt-precorrin 6 + proton | cytosol | 2.1.1.- | - | -
precorrin-6A reductase | cobalt-precorrin 6 + proton + Nicotinamide adenine dinucleotide phosphate - reduced -> cobalt-dihydro-precorrin 6 + Nicotinamide adenine dinucleotide phosphate | cytosol | 1.3.1.54 | 1265640.3.918_15.peg | -
precorrin-6Y C5,15-methyltransferase (decarboxylating) | 2 S-Adenosyl-L-methionine + cobalt-dihydro-precorrin 6 -> 2 S-Adenosyl-L-homocysteine + Carbon dioxide + cobalt-precorrin 8 + proton | cytosol | 2.1.1.132 | 1265640.3.913.peg | -
precorrin-8X methylmutase | cobalt-precorrin 8 <-> Cobyrinate | cytosol | 5.4.1.2 | 1265640.3.911_24.peg | -
Cob(II)yrinate a,c-diamide synthase (glutamine-hydrolysing) | 2 ATP + Cobyrinate + 2 L-glutamine + Water -> 2 ADP + Cob(II)yrinate a,c diamide + 2 L-glutamate + proton + Diphosphate | cytosol | 6.3.1.- | 1265640.3.909_27.peg | -
cob(II)yrinic acid a,c-diamide reductase | 2 Cob(II)yrinate a,c diamide + Nicotinamide adenine dinucleotide - reduced -> 2 Cob(I)yrinate a,c diamide + proton + Nicotinamide adenine dinucleotide | cytosol | 1.16.8.1 | - | -
cob(I)yrinic acid a,c-diamide adenosyltransferase | ATP + Cob(I)yrinate a,c diamide + proton -> Adenosyl cobyrinate diamide + triphosphate(5-) | cytosol | 2.5.1.17 | 1265640.3.2465_31.peg or 1265640.3.894_31.peg | -
adenosylcobyric acid synthase (glutamine-hydrolysing) | Adenosyl cobyrinate diamide + 4 ATP + 4 L-glutamine + 4 Water -> adenosyl-cobyric acid + 4 ADP + 4 L-glutamate + 4 proton + 4 hydrogenphosphate | cytosol | 6.3.5.10 | 1265640.3.925.peg | -
adenosylcobinamide-phosphate synthase | adenosyl-cobyric acid + 1-Aminopropan-2-ol + ATP -> Adenosyl cobinamide + ADP + proton + hydrogenphosphate | cytosol | 6.3.1.10 | 1265640.3.326.peg | -
adenosylcobinamide-phosphate synthase | adenosyl-cobyric acid + D-1-Aminopropan-2-ol O-phosphate + ATP -> Adenosyl cobinamide phosphate + ADP + proton + hydrogenphosphate | cytosol | 6.3.1.10 | 1265640.3.910.peg | -
Precorrin-5 C1-methyltransferase, step 2 | S-Adenosyl-L-methionine + Cobalt-precorrin-5b -> S-Adenosyl-L-homocysteine + cobalt-precorrin 6 | cytosol | - | 1265640.3.912_13.peg | -
Oxygen Independent coproporphyrinogen-III oxidase | 2 S-Adenosyl-L-methionine + Coproporphyrinogen III -> 2 Carbon dioxide + 2 5-Deoxyadenosine + 2 L-methionine + Protoporphyrinogen IX | cytosol | 1.3.99.22 | SA29_RS17920 | -
protoporphyrinogen oxidase (anaerobic) | 3 Fumarate + Protoporphyrinogen IX -> Protoporphyrin + 3 Succinate | cytosol | 1.3.3.4 | SA29_RS25615 | -
L threonine kinase | ATP + L-threonine -> ADP + proton + L-Threonine O-3-phosphate | cytosol | 2.7.1.177 | - | -
threonine-phosphate decarboxylase | proton + L-Threonine O-3-phosphate -> D-1-Aminopropan-2-ol O-phosphate + Carbon dioxide | cytosol | 4.1.1.81 | 1265640.3.2065.peg | -
precorrin-3B C17-methyltransferase | S-Adenosyl-L-methionine + Precorrin 3B -> S-Adenosyl-L-homocysteine + 3 proton + Precorrin 4 | cytosol | 2.1.1.131 | 1265640.3.916_9.peg or 1265640.3.917_9.peg | -
precorrin-4 C11-methyltransferase | S-Adenosyl-L-methionine + Precorrin 4 -> S-Adenosyl-L-homocysteine + proton + Precorrin 5 | cytosol | 2.1.1.133 | 1265640.3.915.peg | -
precorrin-6A reductase | proton + Nicotinamide adenine dinucleotide phosphate - reduced + Precorrin 6A -> Nicotinamide adenine dinucleotide phosphate + Precorrin 6B | cytosol | 1.3.1.54 | 1265640.3.918_15.peg | -
precorrin-6Y C5,15-methyltransferase (decarboxylating) | 2 S-Adenosyl-L-methionine + Precorrin 6B -> 2 S-Adenosyl-L-homocysteine + Carbon dioxide + 2 proton + Precorrin 8 | cytosol | 2.1.1.132 | 1265640.3.914_17.peg | -
precorrin-8X methylmutase | proton + Precorrin 8 -> Hydrogenobyrinate | cytosol | 5.4.1.2 | 1265640.3.911_24.peg | -
Hydrogenobyrinate  <=> Hydrogenobyrinate a,c diamide | 2 ATP + 2 L-glutamine + Water + Hydrogenobyrinate -> 2 ADP + 2 L-glutamate + proton + Hydrogenobyrinate a,c diamide + Diphosphate | cytosol | 6.3.5.9, 6.3.5.11 | 1265640.3.909_27.peg | -
alpha-ribazole 5-phosphate phosphatase | N1-(5-Phospho-alpha-D-ribosyl)-5,6-dimethylbenzimidazole + Water -> hydrogenphosphate + N1-(alpha-D-ribosyl)-5,6-dimethylbenzimidazole | cytosol | 3.1.3.- | SA29_RS16360 | -

Genes: 1265640.3.926_35.peg, 1265640.3.326.peg, 1265640.3.910.peg, 1265640.3.925.peg, SA29_RS11365, 1265640.3.927_37.peg, SA29_RS18145, 1265640.3.916_9.peg, 1265640.3.917_9.peg, 1265640.3.912_13.peg, 1265640.3.913.peg, 1265640.3.918_15.peg, 1265640.3.911_24.peg, SA29_RS17920, 1265640.3.2465_31.peg, 1265640.3.894_31.peg, 1265640.3.909_27.peg, SA29_RS26075, 1265640.3.915.peg, 1265640.3.920.peg, 1265640.3.914_17.peg, SA29_RS25615, SA29_RS16360, 1265640.3.919_3.peg, 1265640.3.4219_1.peg, SA29_RS11330, 1265640.3.2065.peg

Subsystem: Vitamin B12 metabolism